target_model_Cluster15_nrps (kaist-sbml/gem): Reactions with no subsystem
Organism: an organism or community that the file does not name
15 reactions and 20 genes.

- Malonyl-CoA + L-Threonine + 2 ATP + D-4-hydroxyphenylglycine zwitterion => 2 AMP + 2 H2O + 2 Diphosphate + CoA + Bicarbonate + Cluster01_t1pks_nrps in the cytoplasm. Cluster01_t1pks_nrps, encoded by XNR_RS00095 and XNR_RS00155 and XNR_RS00120 and XNR_RS00080 and XNR_RS00110 and XNR_RS00105 and XNR_RS00115.
- Cluster01_t1pks_nrps [cytoplasm] => Cluster01_t1pks_nrps [extracellular]. Transport_Cluster01_t1pks_nrps, no gene assigned.
- Cluster01_t1pks_nrps + Cluster01 t1pks nrps e => in the extracellular. Ex_Cluster01_t1pks_nrps, no gene assigned.
- Malonyl-CoA + H+ + ATP + NADPH + Ornithine => 2 H2O + AMP + Bicarbonate + NADP+ + Cluster02_nrps_t1pks + Diphosphate + CoA in the cytoplasm. Cluster02_nrps_t1pks, encoded by XNR_RS00980 and XNR_RS01005 and XNR_RS00995.
- Cluster02_nrps_t1pks [cytoplasm] => Cluster02_nrps_t1pks [extracellular]. Transport_Cluster02_nrps_t1pks, no gene assigned.
- Cluster02_nrps_t1pks + Cluster02 nrps t1pks e => in the extracellular. Ex_Cluster02_nrps_t1pks, no gene assigned.
- L-Arginine + L-Valine + 6 ATP + 2 L-Threonine + L-Phenylalanine + L-Tryptophan => 6 AMP + Cluster07_nrps + 6 Diphosphate + 6 H2O in the cytoplasm. Cluster07_nrps, encoded by XNR_RS04905 and XNR_RS04960 and XNR_RS04870 and XNR_RS04880 and XNR_RS04815.
- Cluster07_nrps [cytoplasm] => Cluster07_nrps [extracellular]. Transport_Cluster07_nrps, no gene assigned.
- Cluster07_nrps + Cluster07 nrps e => in the extracellular. Ex_Cluster07_nrps, no gene assigned.
- 3 ATP + 2 L-Lysine + Ornithine => Cluster14_nrps + 3 AMP + 3 H2O + 3 Diphosphate in the cytoplasm. Cluster14_nrps, encoded by XNR_RS15590.
- Cluster14_nrps [cytoplasm] => Cluster14_nrps [extracellular]. Transport_Cluster14_nrps, no gene assigned.
- Cluster14_nrps + Cluster14 nrps e => in the extracellular. Ex_Cluster14_nrps, no gene assigned.
- L-Serine + 18 ATP + Ornithine + L-Threonine + 7 L-Valine + L-Phenylalanine + 3 L-Alanine + 4 L-Tryptophan => 18 AMP + Cluster15_nrps + 18 Diphosphate + 18 H2O in the cytoplasm. Cluster15_nrps, encoded by XNR_RS17100 and XNR_RS17095 and XNR_RS17110 and XNR_RS17105.
- Cluster15_nrps [cytoplasm] => Cluster15_nrps [extracellular]. Transport_Cluster15_nrps, no gene assigned.
- Cluster15_nrps + Cluster15 nrps e => in the extracellular. Ex_Cluster15_nrps, no gene assigned.